Nitrogen metabolism in Escherichia coli DEC12E
Subsystem of AGORA2 Escherichia coli DEC12E, a genome-scale metabolic model of Escherichia coli DEC12E, version 2.01. It holds 7 reactions and 6 genes.

reaction | equation | compartment | EC | gene rule | PMID
CBMTHL: carbamate hydro-lyase | Cyanate + H2O => Carbamate | cytosol | 4.2.1.104 | WP_000616241.1 or BE06_RS08560 | -
CBMTHL2: carbamate hydro-lyase | Carbamate + 2 H+ <=> CO2 + Ammonium | cytosol | 4.2.1.104 | WP_000616241.1 or BE06_RS08560 | -
CYNTCNL: Cyanate C-N-lyase | Cyanate + H+ + Bicarbonate <=> Carbamate + CO2 | cytosol | - | BE06_RS08560 or WP_000616241.1 | -
HAMNOR: NADH:hydroxylamine oxidoreductase | H2O + NAD+ + Ammonium <=> 2 H+ + Hydroxylamine + NADH | cytosol | - | WP_000458817.1 or BE06_RS04150 | -
NODOx: nitric oxide dioxygenase | NADH + 2 Nitric oxide + 2 O2 => H+ + NAD+ + 2 Nitrate | cytosol | 1.14.12.17 | 868195.3.3036_88.peg | -
NODOy: nitric oxide dioxygenase | NADPH + 2 Nitric oxide + 2 O2 => H+ + NADP+ + 2 Nitrate | cytosol | 1.14.12.17 | 868195.3.3036_88.peg | -
UGLYCH: Ureidoglycolate hydrolase | H2O + 2 H+ + (-)-Ureidoglycolate => CO2 + glyoxylate + 2 Ammonium | cytosol | 3.5.3.19 | BE06_RS01825 | -